BiGGr 562_29111: Threonine and Lysine Metabolism
Organism: Escherichia coli (genome 562.29111)
19 reactions and 25 genes.
The model file names no subsystems; reactions are grouped by the subsystem or pathway that their identifiers have in BiGG, VMH, KEGG or MetaCyc, so a group may be only a fragment of its pathway.

- H2O + N-(3-carboxylatopropionyl)-LL-2,6-diaminopimelate(2-) -> (2S,6S)-2,6-diaminopimelic acid dizwitterion + succinate(2-) in the cytosol. succinyl-diaminopimelate desuccinylase (EC 3.5.1.18), encoded by GABKBJOC_00929.
- (2S,6S)-2,6-diaminopimelic acid dizwitterion <-> meso-2,6-diaminopimelic acid dizwitterion in the cytosol. diaminopimelate epimerase (EC 5.1.1.7), encoded by GABKBJOC_02288.
- meso-2,6-diaminopimelic acid dizwitterion + hydron -> CO2 + L-lysinium(1+) in the cytosol. diaminopimelate decarboxylase (EC 4.1.1.20), encoded by GABKBJOC_01304.
- L-lysinium(1+) <-> (3S)-3,6-diammoniohexanoate in the cytosol. lysine 2,3-aminomutase (EC 5.4.3.2), encoded by GABKBJOC_02866.
- hydron + L-lysinium(1+) -> cadaverine(2+) + CO2 in the cytosol. lysine decarboxylase (EC 4.1.1.18), encoded by GABKBJOC_03350 or GABKBJOC_02788.
- ATP(4-) + L-homoserine -> ADP(3-) + hydron + O-phosphonato-L-homoserine(2-) in the cytosol. homoserine kinase (EC 2.7.1.39), encoded by GABKBJOC_03166.
- L-aspartate(1-) + ATP(4-) <-> 4-phosphonato-L-aspartic acid(2-) + ADP(3-) in the cytosol. aspartate kinase (EC 2.7.2.4), encoded by GABKBJOC_03165 or GABKBJOC_02145 or GABKBJOC_02679.
- L-aspartic acid 4-semialdehyde + NADP(3-) + phosphate <-> 4-phosphonato-L-aspartic acid(2-) + hydron + NADPH(4-) in the cytosol. aspartate-semialdehyde dehydrogenase (EC 1.2.1.11), encoded by GABKBJOC_02020.
- (S)-2,3-dihydrodipicolinate(2-) + hydron + NADPH(4-) -> NADP(3-) + (S)-2,3,4,5-tetrahydrodipicolinate(2-) in the cytosol. dihydrodipicolinate reductase (NADPH) (EC 1.3.1.26), encoded by GABKBJOC_03192.
- L-homoserine + NADP(3-) <-> L-aspartic acid 4-semialdehyde + hydron + NADPH(4-) in the cytosol. homoserine dehydrogenase (NADPH) (EC 1.1.1.3), encoded by GABKBJOC_02145 or GABKBJOC_03165.
- L-aspartic acid 4-semialdehyde + pyruvate -> (S)-2,3-dihydrodipicolinate(2-) + 2 H2O + hydron in the cytosol. dihydrodipicolinate synthase, encoded by GABKBJOC_00939.
- L-allothreonine zwitterion + NADP(3-) <-> L-2-amino-3-oxobutanoic acid + hydron + NADPH(4-) in the cytosol. L-allo-threonine dehydrogenase (EC 1.1.1.381), encoded by GABKBJOC_05560.
- L-2-amino-3-oxobutanoic acid + hydron -> ammonioacetone + CO2 in the cytosol. L-2-amino-3-oxobutanoate decarboxylation (spontaneous) (EC 1.1.1.381), spontaneous (no gene).
- ammonioacetone + hydron + NADH(2-) <-> (2R)-2-hydroxypropylammonium + NAD(1-) in the cytosol. aminopropanol dehydrogenase reversible (EC 1.1.1.75, 2.3.1.37), encoded by GABKBJOC_02589.
- H2O + succinyl-CoA(5-) + (S)-2,3,4,5-tetrahydrodipicolinate(2-) -> coenzyme A(4-) + L-2-succinylamino-6-oxoheptanedioate(3-) in the cytosol. tetrahydrodipicolinate succinylase (EC 2.3.1.117), encoded by GABKBJOC_03329.
- 2-oxoglutarate(2-) + N-(3-carboxylatopropionyl)-LL-2,6-diaminopimelate(2-) <-> L-glutamate(1-) + L-2-succinylamino-6-oxoheptanedioate(3-) in the cytosol. succinyldiaminopimelate transaminase (EC 2.6.1.17), encoded by GABKBJOC_01945 or GABKBJOC_04949 or GABKBJOC_05147 or GABKBJOC_01108 or GABKBJOC_04276.
- H2O + O-phosphonato-L-threonine(2-) -> phosphate + L-threonine zwitterion in the periplasm. phospho-L-threonine phosphatase (periplasmic) (EC 3.1.3), encoded by GABKBJOC_02714 or GABKBJOC_03603.
- L-allothreonine zwitterion -> acetaldehyde + glycine in the cytosol. L-allo-Threonine Aldolase, encoded by GABKBJOC_01015 or GABKBJOC_04225.
- L-threonine zwitterion -> acetaldehyde + glycine in the cytosol. Threonine aldolase (EC 4.1.2.48, 4.1.2.5), encoded by GABKBJOC_01015 or GABKBJOC_04225.

Genes: GABKBJOC_02866, GABKBJOC_00929, GABKBJOC_02288, GABKBJOC_03192, GABKBJOC_03166, GABKBJOC_01945, GABKBJOC_04949, GABKBJOC_05147, GABKBJOC_01108, GABKBJOC_04276, GABKBJOC_00939, GABKBJOC_03165, GABKBJOC_02145, GABKBJOC_02679, GABKBJOC_02020, GABKBJOC_01304, GABKBJOC_02714, GABKBJOC_03603, GABKBJOC_03350, GABKBJOC_02788, GABKBJOC_03329, GABKBJOC_01015, GABKBJOC_04225, GABKBJOC_05560, GABKBJOC_02589